65058.66 (emmamglass/Bacterial_Pathogens_GENRE_Database): Metabolism of xenobiotics by cytochrome P450
Organism: Corynebacterium ulcerans
20 reactions and 3 genes.
The model file names no subsystems; reactions are grouped by the subsystem or pathway that their identifiers have in BiGG, VMH, KEGG or MetaCyc, so a group may be only a fragment of its pathway.
The model names genes by KEGG entries, such as nzo:SAMEA4504057_0298. These are probably homologs, not this organism's own genes.

reaction | equation | compartment | EC | gene rule | PMID
rxn32682_c: Trichloroethanol:NAD+ oxidoreductase | Chloral hydrate + NADH + H+ <-> Trichloroethanol + H2O + NAD | cytosol | 1.1.1.1 | nzo:SAMEA4504057_0298 or cun:Cul210932_2102 | -
rxn16246_c: glutathione-S-transferase | 2,3-Epoxyaflatoxin B1 + GSH <-> Aflatoxin B1exo-8,9-epoxide-GSH | cytosol | 2.5.1.18 | bapi:BBC0122_004090 | -
rxn04895_c: 1,1-Dichloroethylene-Epoxide:Glutathione S-(Chloroepoxyethyl)Transferase [2-(S-Glutathionyl)Acetyl-Chloride-Forming] | 2,2-Dichlorooxirane + GSH <-> 2-(S-Glutathionyl)acetyl chloride + Cl- + H+ | cytosol | 2.5.1.18 | bapi:BBC0122_004090 | -
rxn04903_c: Trichloroethene:Glutathione S-(1,2-Dichlorovinyl)Transferase | TCE + GSH <-> DCVG + H+ + Cl- | cytosol | 2.5.1.18 | bapi:BBC0122_004090 | -
rxn07181_c: 2-(S-Glutathionyl)Acetyl-Chloride:Glutathione 2-(S-Glutathionyl)Acetyltransferase | GSH + 2-(S-Glutathionyl)acetyl chloride <-> 2-(S-Glutathionyl)acetyl glutathione + H+ + Cl- | cytosol | 2.5.1.18 | bapi:BBC0122_004090 | -
rxn04896_c: Chloroacetyl-Chloride:Glutathione S-Chloroacetyltransferase | Chloroacetyl chloride + GSH <-> S-(2-Chloroacetyl)glutathione + H+ + Cl- | cytosol | 2.5.1.18 | bapi:BBC0122_004090 | -
rxn04832_c: 1-Nitro-5-Hydroxy-6-Glutathionyl-5,6-Dihydronaphthalene Glutathione-Lyase (Epoxide-Forming) | 1-Nitronaphthalene-5,6-oxide + GSH <-> 1-Nitro-5-hydroxy-6-glutathionyl-5,6-dihydronaphthalene | cytosol | 2.5.1.18 | bapi:BBC0122_004090 | -
rxn04830_c: 1-Nitro-7-Hydroxy-8-Glutathionyl-7,8-Dihydronaphthalene Glutathione-Lyase (Epoxide-Forming) | 1-Nitronaphthalene-7,8-oxide + GSH <-> 1-Nitro-7-hydroxy-8-glutathionyl-7,8-dihydronaphthalene | cytosol | 2.5.1.18 | bapi:BBC0122_004090 | -
rxn04873_c: 2,3-Dihydro-2-S-Glutathionyl-3-Hydroxy Bromobenzene Glutathione-Lyase (Epoxide-Forming) | Bromobenzene-2,3-oxide + GSH <-> 2,3-Dihydro-2-S-glutathionyl-3-hydroxy bromobenzene | cytosol | 2.5.1.18 | bapi:BBC0122_004090 | -
rxn15652_c: 7,8-dihydro-7-hydroxy-8-S-glutathionyl-benzo[a]pyrene hydrolase | Benzo[a]pyrene-cis-7,8-dihydrodiol + GSH <-> 7,8-Dihydro-7-hydroxy-8-S-glutathionyl-benzo[a]pyrene + H2O | cytosol | 2.5.1.18 | bapi:BBC0122_004090 | -
rxn04811_c: (1S)-Hydroxy-(2S)-Glutathionyl-1,2-Dihydronaphthalene Glutathione-Lyase (Epoxide-Forming) | (1S,2R)-Naphthalene epoxide + GSH <-> (1S)-Hydroxy-(2S)-glutathionyl-1,2-dihydronaphthalene | cytosol | 2.5.1.18 | bapi:BBC0122_004090 | -
rxn04894_c: S-(2,2-Dichloro-1-Hydroxy)Ethyl-Glutathione 2,2-Dichloroacetaldehyde-Lyase (Glutathione-Forming) | 2,2-Dichloroacetaldehyde + GSH <-> S-(2,2-Dichloro-1-hydroxy)ethyl glutathione | cytosol | 2.5.1.18 | bapi:BBC0122_004090 | -
rxn04886_c: 4,5-Dihydro-4-Hydroxy-5-S-Glutathionyl-Benzo[A]Pyrene Glutathione-Lyase (Epoxide-Forming) | Benzo[a]pyrene-4,5-oxide + GSH <-> 4,5-Dihydro-4-hydroxy-5-S-glutathionyl-benzo[a]pyrene | cytosol | 2.5.1.18 | bapi:BBC0122_004090 | -
rxn31883_c: 2-Bromoacetaldehyde:Glutathione S-(Formylmethyl)Transferase | 2-Bromoacetaldehyde + GSH <-> HBr + S-(Formylmethyl)glutathione + H+ | cytosol | 2.5.1.18 | bapi:BBC0122_004090 | -
rxn32152_c: 1,2-Dibromoethane:Glutathione Ethylenetransferase | 1,2-Dibromoethane + GSH <-> Glutathione episulfonium ion + H+ + 2 HBr | cytosol | 2.5.1.18 | bapi:BBC0122_004090 | -
rxn04810_c: (1R)-Glutathionyl-(2R)-Hydroxy-1,2-Dihydronaphthalene Glutathione-Lyase (Epoxide-Forming) | GSH + (1S,2R)-Naphthalene epoxide <-> (1R)-Glutathionyl-(2R)-hydroxy-1,2-dihydronaphthalene | cytosol | 2.5.1.18 | bapi:BBC0122_004090 | -
rxn04872_c: 3,4-Dihydro-3-Hydroxy-4-S-Glutathionyl Bromobenzene Glutathione-Lyase (Epoxide-Forming) | Bromobenzene-3,4-oxide + GSH <-> 3,4-Dihydro-3-hydroxy-4-S-glutathionyl bromobenzene | cytosol | 2.5.1.18 | bapi:BBC0122_004090 | -
rxn04833_c: 1-Nitro-5-Glutathionyl-6-Hydroxy-5,6-Dihydronaphthalene Glutathione-Lyase (Epoxide-Forming) | GSH + 1-Nitronaphthalene-5,6-oxide <-> 1-Nitro-5-glutathionyl-6-hydroxy-5,6-dihydronaphthalene | cytosol | 2.5.1.18 | bapi:BBC0122_004090 | -
rxn04809_c: (1R)-Hydroxy-(2R)-Glutathionyl-1,2-Dihydronaphthalene Glutathione-Lyase (Epoxide-Forming) | (1R,2S)-Naphthalene epoxide + GSH <-> (1R)-Hydroxy-(2R)-glutathionyl-1,2-dihydronaphthalene | cytosol | 2.5.1.18 | bapi:BBC0122_004090 | -
rxn04831_c: 1-Nitro-7-Glutathionyl-8-Hydroxy-7,8-Dihydronaphthalene Glutathione-Lyase (Epoxide-Forming) | GSH + 1-Nitronaphthalene-7,8-oxide <-> 1-Nitro-7-glutathionyl-8-hydroxy-7,8-dihydronaphthalene | cytosol | 2.5.1.18 | bapi:BBC0122_004090 | -

Genes: nzo:SAMEA4504057_0298, cun:Cul210932_2102, bapi:BBC0122_004090